# Carbon fixation in photosynthetic organisms - Vreelandella venusta Y2
KEGG pathway hhh00710
Organism: Vreelandella venusta Y2 (Prokaryotes > Bacteria > other Gammaproteobacteria > Vreelandella)
Genes are placed on KEGG's reference pathway by orthology. The organism may not use every step.
Only part of this genome's gene assignments is listed here.
Class: Metabolism > Energy metabolism

CAM (Crassulacean acid metabolism), dark (module M00168, complete in this genome)
Step 1: Phosphoenolpyruvate + CO2 => Oxaloacetate. Orthophosphate + Oxaloacetate <=> H2O + Phosphoenolpyruvate + CO2 (R00345, EC 4.1.1.31). Catalysed by phosphoenolpyruvate carboxylase: CLM76_16440.
Step 2: Oxaloacetate => (S)-Malate. (S)-Malate + NAD+ <=> Oxaloacetate + NADH + H+ (R00342, EC 1.1.1.37). Catalysed by malate dehydrogenase: CLM76_17925.

Reductive pentose phosphate cycle (Calvin cycle) (module M00165, partly present)
Step 1: CO2 + D-Ribulose 1,5-bisphosphate => 3-Phospho-D-glycerate. Reaction R00024.
Step 2: 3-Phospho-D-glycerate => 3-Phospho-D-glyceroyl phosphate. ATP + 3-Phospho-D-glycerate <=> ADP + 3-Phospho-D-glyceroyl phosphate (R01512, EC 2.7.2.3). Catalysed by phosphoglycerate kinase: pgk (CLM76_05125).
Step 3: 3-Phospho-D-glyceroyl phosphate => D-Glyceraldehyde 3-phosphate. D-Glyceraldehyde 3-phosphate + Orthophosphate + NAD+ <=> 3-Phospho-D-glyceroyl phosphate + NADH + H+ (R01061, EC 1.2.1.12). Catalysed by glyceraldehyde 3-phosphate dehydrogenase (phosphorylating): gap (CLM76_13365), CLM76_13985.
Step 4: D-Glyceraldehyde 3-phosphate <=> Glycerone phosphate (R01015, EC 5.3.1.1). Catalysed by triosephosphate isomerase (TIM): CLM76_03660.
Step 5: D-Glyceraldehyde 3-phosphate + Glycerone phosphate => D-Fructose 1,6-bisphosphate. D-Fructose 1,6-bisphosphate <=> Glycerone phosphate + D-Glyceraldehyde 3-phosphate (R01068, EC 4.1.2.13). Catalysed by fructose-bisphosphate aldolase, class II: CLM76_05130.
Step 6: D-Fructose 1,6-bisphosphate => D-Fructose 6-phosphate. Reaction R00762.
Step 7: D-Fructose 6-phosphate + D-Glyceraldehyde 3-phosphate <=> D-Erythrose 4-phosphate + D-Xylulose 5-phosphate (R01067, EC 2.2.1.1). Catalysed by transketolase: tkt (CLM76_05105).
Step 8: D-Erythrose 4-phosphate + Glycerone phosphate => Sedoheptulose 1,7-bisphosphate. Sedoheptulose 1,7-bisphosphate <=> Glycerone phosphate + D-Erythrose 4-phosphate (R01829, EC 4.1.2.13). Catalysed by fructose-bisphosphate aldolase, class II: CLM76_05130.
Step 9: From the product of step 7: D-Erythrose 4-phosphate + D-Fructose 6-phosphate => Sedoheptulose 7-phosphate + D-Glyceraldehyde 3-phosphate. Sedoheptulose 7-phosphate + D-Glyceraldehyde 3-phosphate <=> D-Erythrose 4-phosphate + D-Fructose 6-phosphate (R08575, EC 2.2.1.2). Catalysed by transaldolase: tal (CLM76_12900).
Step 10: From the product of step 8: Sedoheptulose 1,7-bisphosphate => Sedoheptulose 7-phosphate. Reaction R01845.
Step 11: Sedoheptulose 7-phosphate + D-Glyceraldehyde 3-phosphate <=> D-Ribose 5-phosphate + D-Xylulose 5-phosphate (R01641, EC 2.2.1.1). Catalysed by transketolase: tkt.
Step 12: D-Ribose 5-phosphate <=> D-Ribulose 5-phosphate (R01056, EC 5.3.1.6). Catalysed by ribose 5-phosphate isomerase A: CLM76_05275.
Step 13: From the product of step 11: D-Xylulose 5-phosphate => D-Ribulose 5-phosphate. D-Ribulose 5-phosphate <=> D-Xylulose 5-phosphate (R01529, EC 5.1.3.1). Catalysed by ribulose-phosphate 3-epimerase: CLM76_12550.
Step 14: D-Ribulose 5-phosphate => D-Ribulose 1,5-bisphosphate. ATP + D-Ribulose 5-phosphate <=> ADP + D-Ribulose 1,5-bisphosphate (R01523, EC 2.7.1.19). Catalysed by phosphoribulokinase: CLM76_00075.

Further reactions
  Oxaloacetate => Phosphoenolpyruvate. ATP + Oxaloacetate <=> ADP + Phosphoenolpyruvate + CO2 (R00341, EC 4.1.1.49). Catalysed by phosphoenolpyruvate carboxykinase (ATP): CLM76_17970.
  (S)-Malate <=> Pyruvate + CO2. (S)-Malate + NADP+ <=> Pyruvate + CO2 + NADPH + H+ (R00216, EC 1.1.1.40). Catalysed by malate dehydrogenase (oxaloacetate-decarboxylating)(NADP+): CLM76_02495.

Modules complete in this genome
  CAM (Crassulacean acid metabolism), dark (M00168)
